One subsystem of Path2Models BMID000000141558, a genome-scale metabolic model of Neisseria lactamica (strain 020-06): 74 reactions and 82 genes.
The model assigns no subsystems; reactions are grouped by the KEGG pathway of their KEGG reaction, so a group may be only a fragment of its pathway. Arrows are two-way because the pipeline did not curate directions.

1. ATP:pyruvate 2-O-phosphotransferase, EC 2.7.1.40
   pyruvate + ATP ⇌ H(+) + ADP + phosphoenolpyruvate  (intracellular)
   Genes: NLA_0420 or NLA_11420 or NLA_16160 or MetaCyc_GJ91_46_MONOMER

2. GTP:pyruvate 2-O-phosphotransferase, EC 2.7.1.40
   H(+) + pyruvate + GTP ⇌ H(+) + GDP(2-) + phosphoenolpyruvate  (intracellular)
   Genes: NLA_0420 or NLA_11420

3. 2'-Deoxyguanosine 5'-diphosphate:oxidized-thioredoxin 2'-oxidoreductase, EC 1.17.4.1
   thioredoxin + GDP(2-) ⇌ thioredoxin disulfide + H2O + dGDP  (intracellular)
   Genes: NLA_11250 or NLA_11270

4. ATP:dGMP phosphotransferase, EC 2.7.4.12, 2.7.4.8
   dGDP + ADP ⇌ ATP + dGMP(2-)  (intracellular)
   Genes: NLA_6220

5. 2'-Deoxyguanosine 5'-monophosphate phosphohydrolase, EC 3.1.3.2, 3.1.3.31, 3.1.3.5, 3.1.3.6, 3.6.1.11
   H2O + dGMP(2-) ⇌ 2'-deoxyguanosine + phosphate  (intracellular)
   Genes: NLA_7890

6. ATP:deoxyguanosine 5'-phosphotransferase, EC 2.7.1.113, 2.7.1.74
   H(+) + dGMP(2-) + ADP ⇌ ATP + 2'-deoxyguanosine  (intracellular)
   Genes: NLA_7890

7. 2'-Deoxyguanosine 5'-triphosphate diphosphohydrolase, EC 3.5.4.25, 3.6.1.-, 3.6.1.19, 3.6.1.23, 3.6.1.55, 3.6.1.56
   H2O + dGTP(3-) ⇌ H(+) + diphosphate(3-) + dGMP(2-)  (intracellular)
   Genes: NLA_15930

8. 5-phosphoribosylamine:diphosphate phospho-alpha-D-ribosyltransferase (glutamate-amidating), EC 2.4.2.14
   H2O + L-glutamine zwitterion + 5-phosphoribosyl diphosphate ⇌ diphosphate(3-) + 5-phosphonato-D-ribosylaminium(1-) + L-glutamate  (intracellular)
   Genes: NLA_15460 or MetaCyc_GJ91_1573_MONOMER

9. Xanthosine-5'-phosphate:L-glutamine amido-ligase (AMP-forming), EC 6.3.4.1, 6.3.5.2
   H2O + 5'-xanthylate(2-) + ATP + L-glutamine zwitterion ⇌ 2 H(+) + diphosphate(3-) + GMP(3-) + AMP + L-glutamate  (intracellular)
   Genes: NLA_18660 or MetaCyc_GJ91_1892_MONOMER

10. 5'-Phosphoribosylformylglycinamide:L-glutamine amido-ligase (ADP-forming), EC 6.3.5.3
   H2O + ATP + L-glutamine zwitterion + N(2)-formyl-N(1)-(5-phospho-D-ribosyl)glycinamide(2-) ⇌ H(+) + 2-(Formamido)-N1-(5-prime-phosphoribosyl)acetamidine + ADP + L-glutamate + phosphate  (intracellular)
   Genes: NLA_19380 or MetaCyc_GJ91_1962_MONOMER

11. 2-(Formamido)-N1-(5-phosphoribosyl)acetamidine cyclo-ligase (ADP-forming), EC 6.3.3.1
   H(+) + ATP + 2-(Formamido)-N1-(5-prime-phosphoribosyl)acetamidine ⇌ H(+) + 5-amino-1-(5-phosphonato-D-ribosyl)imidazol-3-ium + ADP + phosphate  (intracellular)
   Genes: NLA_10580 or MetaCyc_GJ91_1089_MONOMER

12. 5-amino-1-(5-phospho-D-ribosyl)imidazole:carbon-dioxide ligase (ADP-forming), EC 6.3.4.18
   2 H(+) + 5-carboxylatoamino-1-(5-O-phosphonato-D-ribosyl)imidazole(3-) + ADP + phosphate ⇌ ATP + 5-amino-1-(5-phosphonato-D-ribosyl)imidazol-3-ium + bicarbonate  (intracellular)
   Genes: NLA_9360 or MetaCyc_GJ91_966_MONOMER

13. 1-(5-phospho-D-ribosyl)-5-amino-4-imidazolecarboxylate carboxy-lyase, EC 4.1.1.21
   2 H(+) + 5-amino-1-(5-phosphonato-D-ribosyl)imidazole-4-carboxylate ⇌ CO(2) + 5-amino-1-(5-phosphonato-D-ribosyl)imidazol-3-ium  (intracellular)
   Genes: MetaCyc_GJ91_966_MONOMER or MetaCyc_GJ91_1282_MONOMER

14. ATP:carbamate phosphotransferase, EC 2.7.2.2
   2 H(+) + carbamoyl phosphate(2-) + ADP ⇌ CO(2) + NH4(+) + ATP  (intracellular)

15. Xanthosine-5'-phosphate:ammonia ligase (AMP-forming), EC 6.3.4.1, 6.3.5.2
   2 H(+) + diphosphate(3-) + GMP(3-) + AMP ⇌ NH4(+) + 5'-xanthylate(2-) + ATP  (intracellular)
   Genes: NLA_18660 or MetaCyc_GJ91_1892_MONOMER

16. IMP:NAD+ oxidoreductase, EC 1.1.1.205
   H(+) + NADH(2-) + 5'-xanthylate(2-) ⇌ IMP(2-) + H2O + NAD(+)  (intracellular)
   Genes: NLA_9990 or MetaCyc_GJ91_1031_MONOMER

17. IMP:L-aspartate ligase (GDP-forming), EC 6.3.4.4
   H(+) + IMP(2-) + L-aspartate(1-) + GTP ⇌ 2 H(+) + GDP(2-) + N(6)-(1,2-dicarboxylatoethyl)-AMP(4-) + phosphate  (intracellular)
   Genes: NLA_14160 or MetaCyc_GJ91_1446_MONOMER

18. N6-(1,2-dicarboxyethyl)AMP AMP-lyase (fumarate-forming), EC 4.3.2.2
   AMP + fumarate(2-) ⇌ N(6)-(1,2-dicarboxylatoethyl)-AMP(4-)  (intracellular)
   Genes: NLA_19790 or MetaCyc_GJ91_2005_MONOMER

19. ATP:GMP phosphotransferase, EC 2.7.4.8
   H(+) + GMP(3-) + ATP ⇌ GDP(2-) + ADP  (intracellular)
   Genes: NLA_6220 or MetaCyc_GJ91_645_MONOMER

20. guanosine-3',5'-bis(diphosphate) 3'-diphosphohydrolase, EC 3.1.7.2
   H(+) + guanosine 3',5'-bis(diphosphate) + H2O ⇌ diphosphate(3-) + GDP(2-)  (intracellular)
   Genes: NLA_6240 or MetaCyc_GJ91_647_MONOMER

21. polyribonucleotide:phosphate guanylyltransferase, EC 2.7.7.8
   A 3'-phosphopolynucleotide + phosphate ⇌ GDP(2-) + A 3'-phosphopolynucleotide  (intracellular)
   Genes: NLA_14720

22. polyribonucleotide:phosphate adenylyltransferase, EC 2.7.7.8
   A 3'-phosphopolynucleotide + phosphate ⇌ A 3'-phosphopolynucleotide + ADP  (intracellular)
   Genes: NLA_14720

23. ATP:polynucleotide adenylyltransferase, EC 2.7.7.19, 2.7.7.48, 2.7.7.6
   ATP + A 3'-phosphopolynucleotide ⇌ diphosphate(3-) + A 3'-phosphopolynucleotide  (intracellular)
   Genes: NLA_0700 or NLA_0710 or NLA_1100 or NLA_6230

24. GTP:RNA guanylyltransferase (DNA-directed), EC 2.7.7.48, 2.7.7.6
   A 3'-phosphopolynucleotide + GTP ⇌ diphosphate(3-) + A 3'-phosphopolynucleotide  (intracellular)
   Genes: NLA_0700 or NLA_0710 or NLA_1100 or NLA_6230

25. Deoxyadenosine 5'-triphosphate:DNA deoxynucleotidyltransferase (DNA-directed), EC 2.7.7.7
   diphosphate(3-) + DNA ⇌ dATP + DNA  (intracellular)
   Genes: NLA_12580 or NLA_14610 or NLA_15260 or NLA_17650 or NLA_18450 or NLA_19210 or NLA_7150 or NLA_7650 or NLA_8760

26. ATP:dADP phosphotransferase, EC 2.7.4.6
   ATP + dADP ⇌ dATP + ADP  (intracellular)
   Genes: NLA_11420 or NLA_0420 or MetaCyc_GJ91_1171_MONOMER

27. dATP:pyruvate 2-O-phosphotransferase, EC 2.7.1.40
   pyruvate + dATP ⇌ H(+) + dADP + phosphoenolpyruvate  (intracellular)
   Genes: NLA_0420 or NLA_11420

28. 2'-Deoxyadenosine 5'-diphosphate:oxidized-thioredoxin 2'-oxidoreductase, EC 1.17.4.1
   thioredoxin + ADP ⇌ thioredoxin disulfide + H2O + dADP  (intracellular)
   Genes: NLA_11250 or NLA_11270 or MetaCyc_GJ91_1154_MONOMER or MetaCyc_GJ91_1156_MONOMER

29. ATP:dAMP phosphotransferase, EC 2.7.4.11, 2.7.4.3
   dADP + ADP ⇌ ATP + dAMP  (intracellular)
   Genes: NLA_14140

30. 2'-Deoxyadenosine 5'-monophosphate phosphohydrolase, EC 3.1.3.5
   H2O + dAMP ⇌ 2'-deoxyadenosine + phosphate  (intracellular)
   Genes: NLA_7890

31. ATP:deoxyadenosine 5'-phosphotransferase, EC 2.7.1.74, 2.7.1.76
   H(+) + dAMP + ADP ⇌ ATP + 2'-deoxyadenosine  (intracellular)
   Genes: NLA_7890

32. dGTP:pyruvate 2-O-phosphotransferase, EC 2.7.1.40
   pyruvate + dGTP(3-) ⇌ H(+) + dGDP + phosphoenolpyruvate  (intracellular)
   Genes: NLA_0420 or NLA_11420

33. ATP:dGDP phosphotransferase, EC 2.7.4.6
   H(+) + ATP + dGDP ⇌ dGTP(3-) + ADP  (intracellular)
   Genes: NLA_11420 or NLA_0420 or MetaCyc_GJ91_1171_MONOMER

34. Deoxyguanosine 5'-triphosphate:DNA deoxynucleotidyltransferase (DNA-directed), EC 2.7.7.7
   diphosphate(3-) + DNA ⇌ dGTP(3-) + DNA  (intracellular)
   Genes: NLA_12580 or NLA_14610 or NLA_15260 or NLA_17650 or NLA_18450 or NLA_19210 or NLA_7150 or NLA_7650 or NLA_8760

35. AMP:diphosphate phospho-D-ribosyltransferase, EC 2.4.2.7, 2.4.2.8
   adenine + 5-phosphoribosyl diphosphate ⇌ diphosphate(3-) + AMP  (intracellular)
   Genes: NLA_6210 or MetaCyc_GJ91_644_MONOMER

36. IMP:diphosphate phospho-D-ribosyltransferase, EC 2.4.2.8
   hypoxanthine + 5-phosphoribosyl diphosphate ⇌ diphosphate(3-) + IMP(2-)  (intracellular)
   Genes: NLA_2780 or MetaCyc_GJ91_291_MONOMER

37. Inosine 5'-monophosphate phosphohydrolase, EC 3.1.3.1, 3.1.3.31, 3.1.3.5
   inosine + phosphate ⇌ IMP(2-) + H2O  (intracellular)
   Genes: NLA_7890

38. Inosine 5'-triphosphate pyrophosphohydrolase, EC 3.6.1.-, 3.6.1.19, 3.6.1.8
   H2O + ITP(3-) ⇌ H(+) + diphosphate(3-) + IMP(2-)  (intracellular)
   Genes: NLA_15930

39. IMP 1,2-hydrolase (decyclizing), EC 2.1.2.3, 3.5.4.10
   IMP(2-) + H2O ⇌ 5-formamido-1-(5-phospho-D-ribosyl)imidazole-4-carboxamide(2-)  (intracellular)
   Genes: NLA_5190 or MetaCyc_GJ91_542_MONOMER

40. 10-Formyltetrahydrofolate:5'-phosphoribosyl-5-amino-4-imidazolecarboxamide formyltransferase, EC 2.1.2.3
   10-formyltetrahydrofolate(2-) + 5-amino-1-(5-phospho-D-ribosyl)imidazole-4-carboxamide(2-) ⇌ 5-formamido-1-(5-phospho-D-ribosyl)imidazole-4-carboxamide(2-) + (6S)-5,6,7,8-tetrahydrofolate  (intracellular)
   Genes: NLA_5190 or NLA_17860 or NLA_7170 or MetaCyc_GJ91_542_MONOMER

41. 5-formaminoimidazole-4-carboxamide-1-beta-D-ribofuranosyl 5'-monophosphate synthetase, EC 6.3.4.-
   ATP + 5-amino-1-(5-phospho-D-ribosyl)imidazole-4-carboxamide(2-) + formate ⇌ 5-formamido-1-(5-phospho-D-ribosyl)imidazole-4-carboxamide(2-) + ADP + phosphate  (intracellular)
   Genes: NLA_5190

42. 10-Formyltetrahydrofolate:5'-phosphoribosylglycinamide formyltransferase, EC 2.1.2.2
   H(+) + N(2)-formyl-N(1)-(5-phospho-D-ribosyl)glycinamide(2-) + (6S)-5,6,7,8-tetrahydrofolate ⇌ 10-formyltetrahydrofolate(2-) + N(1)-(5-phospho-D-ribosyl)glycinamide(1-)  (intracellular)
   Genes: NLA_7170 or NLA_17860 or NLA_5190 or MetaCyc_GJ91_752_MONOMER

43. 5-Phospho-D-ribosylamine:glycine ligase (ADP-forming), EC 6.3.4.13
   H(+) + N(1)-(5-phospho-D-ribosyl)glycinamide(1-) + ADP + phosphate ⇌ glycine + ATP + 5-phosphonato-D-ribosylaminium(1-)  (intracellular)
   Genes: NLA_20430 or MetaCyc_GJ91_2068_MONOMER

44. 5'-Inosinate phosphoribohydrolase, EC 3.2.2.12
   hypoxanthine + D-ribose 5-phosphate ⇌ IMP(2-) + H2O  (intracellular)
   Genes: NLA_2780

45. XMP:pyrophosphate phosphoribosyltransferase, EC 2.4.2.22, 2.4.2.8
   9H-xanthine + 5-phosphoribosyl diphosphate ⇌ diphosphate(3-) + 5'-xanthylate(2-)  (intracellular)
   Genes: NLA_2780

46. GMP:diphosphate 5-phospho-alpha-D-ribosyltransferase, EC 2.4.2.22, 2.4.2.7, 2.4.2.8
   guanine + 5-phosphoribosyl diphosphate ⇌ diphosphate(3-) + GMP(3-)  (intracellular)
   Genes: NLA_2780 or NLA_6210 or MetaCyc_GJ91_291_MONOMER

47. Guanosine 5'-monophosphate phosphohydrolase, EC 3.1.3.1, 3.1.3.2, 3.1.3.25, 3.1.3.31, 3.1.3.5, 3.1.3.6, 3.6.1.11
   guanosine + phosphate ⇌ GMP(3-) + H2O  (intracellular)
   Genes: NLA_7890

48. GTP diphosphohydrolase (diphosphate-forming), EC 3.5.4.25, 3.6.1.19, 3.6.1.55, 3.6.1.8, 3.6.1.9
   H2O + GTP ⇌ H(+) + diphosphate(3-) + GMP(3-)  (intracellular)
   Genes: NLA_15930

49. ATP:sulfate adenylyltransferase, EC 2.7.7.4
   H(+) + ATP + sulfate ⇌ diphosphate(3-) + adenosine 5'-phosphosulfate  (intracellular)
   Genes: NLA_9900 or NLA_9910 or MetaCyc_GJ91_1019_MONOMER or MetaCyc_GJ91_1020_MONOMER

50. ATP:adenylylsulfate 3'-phosphotransferase, EC 2.7.1.25
   H(+) + 3'-phosphoadenosine-5'-phosphosulfate + ADP ⇌ adenosine 5'-phosphosulfate + ATP  (intracellular)
   Genes: NLA_18690 or MetaCyc_GJ91_1019_MONOMER

51. XTP pyrophosphohydrolase, EC 3.6.1.-, 3.6.1.19
   H(+) + diphosphate(3-) + 5'-xanthylate(2-) ⇌ XTP(3-) + H2O  (intracellular)
   Genes: NLA_15930

52. 2'-Deoxyinosine-5'-triphosphate pyrophosphohydrolase, EC 3.6.1.-, 3.6.1.19
   dITP + H2O ⇌ H(+) + diphosphate(3-) + dIMP  (intracellular)
   Genes: NLA_15930

53. 1-(5'-Phosphoribosyl)-5-amino-4-imidazolecarboxamide:pyrophosphate phosphoribosyltransferase, EC 2.4.2.7
   5-phosphoribosyl diphosphate + 5-amino-4-imidazolecarboxyamide ⇌ diphosphate(3-) + 5-amino-1-(5-phospho-D-ribosyl)imidazole-4-carboxamide(2-)  (intracellular)
   Genes: NLA_6210

54. 1-(5'-Phosphoribosyl)-5-amino-4-(N-succinocarboxamide)-imidazole AMP-lyase, EC 4.3.2.2
   (2S)-2-[5-amino-1-(5-O-phosphonato-beta-D-ribosyl)imidazole-4-carboxamido]succinate ⇌ 5-amino-1-(5-phospho-D-ribosyl)imidazole-4-carboxamide(2-) + fumarate(2-)  (intracellular)
   Genes: NLA_19790 or MetaCyc_GJ91_2005_MONOMER

55. Xanthosine 5'-phosphate phosphohydrolase, EC 3.1.3.5
   H2O + 5'-xanthylate(2-) ⇌ xanthosine + phosphate  (intracellular)
   Genes: NLA_7890

56. ATP:GDP phosphotransferase, EC 2.7.4.6, 2.7.4.8
   H(+) + GTP + ADP ⇌ ATP + GDP(2-)  (intracellular)
   Genes: NLA_11420 or NLA_0420

57. GTP phosphohydrolase, EC 3.6.1.15, 3.6.1.3, 3.6.1.5, 3.6.5.-, 3.6.5.1, 3.6.5.2, 3.6.5.3, 3.6.5.4, 3.6.5.5, 3.6.5.6, 3.6.5.n1
   H(+) + H2O + GTP ⇌ H(+) + GDP(2-) + phosphate  (intracellular)
   Genes: MetaCyc_GJ91_1580_MONOMER

58. ATP:D-ribose-5-phosphate diphosphotransferase, EC 2.7.6.1
   H(+) + AMP + 5-phosphoribosyl diphosphate ⇌ ATP + D-ribose 5-phosphate  (intracellular)
   Genes: NLA_13660 or MetaCyc_GJ91_1395_MONOMER

59. D-Ribose 1,5-phosphomutase, EC 5.4.2.2, 5.4.2.7
   alpha-D-ribose 1-phosphate(2-) ⇌ D-ribose 5-phosphate  (intracellular)
   Genes: NLA_14390

60. ADP-ribose ribophosphohydrolase, EC 3.6.1.-, 3.6.1.13, 3.6.1.21, 3.6.1.53
   H2O + ADP-D-ribose ⇌ 2 H(+) + AMP + D-ribose 5-phosphate  (intracellular)
   Genes: NLA_9490

61. 1-(5-Phosphoribosyl)-5-amino-4-carboxyimidazole:L-aspartate ligase (ADP-forming), EC 6.3.2.6
   H(+) + (2S)-2-[5-amino-1-(5-O-phosphonato-beta-D-ribosyl)imidazole-4-carboxamido]succinate + ADP + phosphate ⇌ ATP + L-aspartate(1-) + 5-amino-1-(5-phosphonato-D-ribosyl)imidazole-4-carboxylate  (intracellular)
   Genes: NLA_14730 or MetaCyc_GJ91_1502_MONOMER

62. 5-carboxyamino-1-(5-phospho-D-ribosyl)imidazole carboxymutase, EC 5.4.99.18
   5-amino-1-(5-phosphonato-D-ribosyl)imidazole-4-carboxylate ⇌ 5-carboxylatoamino-1-(5-O-phosphonato-D-ribosyl)imidazole(3-)  (intracellular)
   Genes: NLA_12530 or MetaCyc_GJ91_1282_MONOMER

63. ATP:ADP phosphatransferase, EC 2.4.2.12, 2.7.4.6, 3.6.4.10
   ATP + ADP ⇌ ATP + ADP  (intracellular)
   Genes: NLA_11420 or NLA_0420

64. ATP:AMP phosphotransferase, EC 2.7.4.3
   AMP + ATP ⇌ 2 ADP  (intracellular)
   Genes: NLA_14140 or MetaCyc_GJ91_1444_MONOMER

65. ATP:IDP phosphotransferase, EC 2.7.4.6
   H(+) + ATP + IDP ⇌ ITP(3-) + ADP  (intracellular)
   Genes: NLA_11420

66. guanosine 3'-diphosphate 5'-triphosphate 5'-phosphohydrolase, EC 3.6.1.11, 3.6.1.40
   2 H(+) + guanosine 3',5'-bis(diphosphate) + phosphate ⇌ H(+) + guanosine 3'-diphosphate 5'-triphosphate + H2O  (intracellular)
   Genes: NLA_8050 or MetaCyc_GJ91_840_MONOMER

67. ATP:GTP 3'-diphosphotransferase, EC 2.7.6.5
   H(+) + AMP + guanosine 3'-diphosphate 5'-triphosphate ⇌ ATP + GTP  (intracellular)
   Genes: NLA_5380 or MetaCyc_GJ91_561_MONOMER

68. P1,P4-bis(5'-adenosyl)-tetraphosphate nucleotidebisphosphohydrolase, EC 3.6.1.41
   2 H(+) + 2 ADP ⇌ P(1),P(4)-bis(5'-adenosyl) tetraphosphate(4-) + H2O  (intracellular)
   Genes: NLA_15810 or MetaCyc_GJ91_1608_MONOMER

69. ATP:dIDP phosphotransferase, EC 2.7.4.6
   dIDP + ATP ⇌ dITP + ADP  (intracellular)
   Genes: NLA_11420

70. ATP:adenosine 5'-phosphotransferase, EC 2.7.1.20, 2.7.1.74
   H(+) + AMP + ADP ⇌ adenosine + ATP  (intracellular)
   Genes: NLA_7890

71. Adenosine 5'-monophosphate phosphohydrolase, EC 3.1.3.1, 3.1.3.2, 3.1.3.31, 3.1.3.5, 3.1.3.6, 3.6.1.11, 3.6.1.5, 3.6.1.9
   adenosine + phosphate ⇌ AMP + H2O  (intracellular)
   Genes: NLA_7890

72. Adenosine:phosphate alpha-D-ribosyltransferase, EC 2.4.2.1, 2.4.2.28
   adenosine + phosphate ⇌ adenine + alpha-D-ribose 1-phosphate(2-)  (intracellular)

73. guanosine:phosphate alpha-D-ribosyltransferase, EC 2.4.2.1, 2.4.2.15
   guanine + alpha-D-ribose 1-phosphate(2-) ⇌ guanosine + phosphate  (intracellular)

74. ATP phosphohydrolase, EC 3.6.3.6
   H2O + ATP ⇌ H(+) + ADP + phosphate  (intracellular)
   Genes: MetaCyc_GJ91_203_MONOMER or MetaCyc_GJ91_1133_MONOMER or MetaCyc_GJ91_1748_MONOMER or MetaCyc_GJ91_1976_MONOMER

Genes: NLA_0420, NLA_11420, NLA_16160, MetaCyc_GJ91_46_MONOMER, NLA_13660, MetaCyc_GJ91_1395_MONOMER, NLA_14390, NLA_11250, NLA_11270, NLA_15460, MetaCyc_GJ91_1573_MONOMER, NLA_20430, MetaCyc_GJ91_2068_MONOMER, NLA_7170, NLA_17860, NLA_5190, MetaCyc_GJ91_752_MONOMER, NLA_10580, MetaCyc_GJ91_1089_MONOMER, MetaCyc_GJ91_542_MONOMER, NLA_19790, MetaCyc_GJ91_2005_MONOMER, NLA_14730, MetaCyc_GJ91_1502_MONOMER, NLA_14720, NLA_0700, NLA_0710, NLA_1100, NLA_6230, NLA_12580, NLA_14610, NLA_15260, NLA_17650, NLA_18450, NLA_19210, NLA_7150, NLA_7650, NLA_8760, MetaCyc_GJ91_1171_MONOMER, MetaCyc_GJ91_1154_MONOMER, MetaCyc_GJ91_1156_MONOMER, NLA_14140, MetaCyc_GJ91_1444_MONOMER, NLA_14160, MetaCyc_GJ91_1446_MONOMER, NLA_7890, NLA_6210, MetaCyc_GJ91_644_MONOMER, NLA_9990, MetaCyc_GJ91_1031_MONOMER, NLA_18660, MetaCyc_GJ91_1892_MONOMER, NLA_2780, MetaCyc_GJ91_291_MONOMER, NLA_6220, MetaCyc_GJ91_645_MONOMER, NLA_6240, MetaCyc_GJ91_647_MONOMER, NLA_8050, MetaCyc_GJ91_840_MONOMER, NLA_5380, MetaCyc_GJ91_561_MONOMER, NLA_15810, MetaCyc_GJ91_1608_MONOMER, NLA_9900, NLA_9910, MetaCyc_GJ91_1019_MONOMER, MetaCyc_GJ91_1020_MONOMER, NLA_19380, MetaCyc_GJ91_1962_MONOMER, NLA_15930, NLA_9490, NLA_9360, MetaCyc_GJ91_966_MONOMER, NLA_12530, MetaCyc_GJ91_1282_MONOMER, NLA_18690, MetaCyc_GJ91_203_MONOMER, MetaCyc_GJ91_1133_MONOMER, MetaCyc_GJ91_1748_MONOMER, MetaCyc_GJ91_1976_MONOMER, MetaCyc_GJ91_1580_MONOMER

Subsystem: Purine metabolism